gapfilled_cpd00557_c0 (C-CoMP-STC/GEM-mit1002): Histidine metabolism
Organism: an organism or community that the file does not name
18 reactions and 14 genes.
The model file names no subsystems; reactions are grouped by the subsystem or pathway that their identifiers have in BiGG, VMH, KEGG or MetaCyc, so a group may be only a fragment of its pathway.

1. 5-Amino-2-oxopentanoate:2-oxoglutarate aminotransferase, EC 2.6.1.9
   2-Oxoglutarate + L-histidinol-phosphate <-> L-Glutamate + imidazole acetol-phosphate  (cytosol)
   Genes: 2548

2. N-Formimino-L-glutamate formiminohydrolase, EC 3.5.3.8
   L-Glutamate + Formamide -> H2O + N-Formimino-L-glutamate  (cytosol)
   Genes: 878

3. N-Formimino-L-glutamate iminohydrolase, EC 3.5.3.13
   H2O + N-Formimino-L-glutamate <-> NH3 + N-Formyl-L-glutamate  (cytosol)

4. N-Formyl-L-glutamate amidohydrolase, EC 3.5.1.68
   H2O + N-Formyl-L-glutamate <-> L-Glutamate + Formate  (cytosol)

5. 5-Formiminotetrahydrofolate:L-glutamate N-formiminotransferase, EC 2.1.2.5
   L-Glutamate + 5-Formiminotetrahydrofolate <-> Tetrahydrofolate + N-Formimino-L-glutamate  (cytosol)

6. 1-(5-phospho-D-ribosyl)-ATP:diphosphate phospho-alpha-D-ribosyl-transferase, EC 2.4.2.17
   ATP + PRPP -> PPi + H+ + Phosphoribosyl-ATP  (cytosol)
   Genes: 2546

7. Phosphoribosyl-ATP pyrophosphohydrolase, EC 3.6.1.31
   H2O + Phosphoribosyl-ATP -> PPi + 2 H+ + Phosphoribosyl-AMP  (cytosol)
   Genes: 2553

8. 1-(5-phospho-D-ribosyl)-AMP 1,6-hydrolase, EC 3.5.4.19
   H2O + Phosphoribosyl-AMP <-> phosphoribosylformiminoaicar-phosphate  (cytosol)
   Genes: 2553

9. N-(5'-Phospho-D-ribosylformimino)-5-amino-1- (5''-phospho-D-ribosyl)-4-imidazolecarboxamide ketol-isomerase, EC 5.3.1.16
   H+ + phosphoribosylformiminoaicar-phosphate <-> phosphoribulosylformimino-AICAR-phosphate  (cytosol)
   Genes: 2551

10. Imidazole-glycerol-3-phosphate synthase, EC 2.4.2.-, 4.1.3.-, 4.3.2.10
   L-Glutamine + phosphoribulosylformimino-AICAR-phosphate -> L-Glutamate + 2 H+ + D-erythro-imidazol-glycerol-phosphate + AICAR  (cytosol)
   Genes: 2550 or 2552

11. D-erythro-1-(Imidazol-4-yl)glycerol 3-phosphate hydro-lyase, EC 4.2.1.19
   D-erythro-imidazol-glycerol-phosphate -> H2O + imidazole acetol-phosphate  (cytosol)
   Genes: 2549

12. L-Histidinol-phosphate phosphohydrolase, EC 3.1.3.15
   H2O + L-histidinol-phosphate -> Phosphate + L-Histidinol  (cytosol)
   Genes: 2549

13. L-Histidinol:NAD+ oxidoreductase, EC 1.1.1.23
   NAD + L-Histidinol <-> NADH + H+ + L-Histidinal  (cytosol)
   Genes: 2547

14. L-Histidinal:NAD+ oxidoreductase, EC 1.1.1.23
   H2O + NAD + L-Histidinal -> NADH + 2 H+ + L-Histidine  (cytosol)
   Genes: 2547

15. L-histidine ammonia-lyase (urocanate-forming), EC 4.3.1.3
   L-Histidine -> NH3 + Urocanate  (cytosol)
   Genes: 882

16. 4,5-Dihydro-4-oxo-5-imidazolepropanoate hydro-lyase, EC 4.2.1.49
   H+ + 4-Imidazolone-5-propanoate <-> H2O + Urocanate  (cytosol)
   Genes: 881

17. 4-imidazolone-5-propanoate amidohydrolase, EC 3.5.2.7
   H2O + H+ + 4-Imidazolone-5-propanoate -> N-Formimino-L-glutamate  (cytosol)
   Genes: 879

18. Imidazole acetaldehyde:NAD+ oxidoreductase, EC 1.2.1.3
   H2O + NAD + Imidazole acetaldehyde -> NADH + 2 H+ + 4-Imidazoleacetate  (cytosol)
   Genes: 517 or 3212